KBase model GCF_002215215.1: Cysteine and methionine metabolism
Organism: Granulosicoccus antarcticus IMCC3135
18 reactions and 23 genes.
The model file names no subsystems; reactions are grouped by the subsystem or pathway that their identifiers have in BiGG, VMH, KEGG or MetaCyc, so a group may be only a fragment of its pathway.

reaction | equation | compartment | EC | gene rule | PMID
acetyl-CoA:L-serine O-acetyltransferase | Acetyl-CoA + L-Serine -> CoA + O-Acetyl-L-serine | cytosol | 2.3.1.30 | IMCC3135_RS25350 | -
O3-acetyl-L-serine:hydrogen-sulfide 2-amino-2-carboxyethyltransferase | H2S + O-Acetyl-L-serine -> Acetate + L-Cysteine | cytosol | 2.5.1.47, 2.5.1.65 | IMCC3135_RS14260 or IMCC3135_RS11625 | -
O-Acetyl-L-homoserine succinate-lyase (adding cysteine) | L-Cysteine + O-Acetyl-L-homoserine <-> Acetate + H+ + Cystathionine | cytosol | 2.5.1.48 | IMCC3135_RS10285 | -
L-Cysteine hydrogen-sulfide-lyase (deaminating; pyruvate-forming) | H2O + L-Cysteine -> NH3 + Pyruvate + H+ + H2S | cytosol | 4.1.99.1, 4.4.1.1, 4.4.1.28 | (IMCC3135_RS27920 and IMCC3135_RS26800) or IMCC3135_RS15185 | -
O4-succinyl-L-homoserine:hydrogen sulfide S-(3-amino-3-carboxypropyl)transferase | H2S + O-Succinyl-L-homoserine -> Succinate + Homocysteine | cytosol | 2.5.1.-, 2.5.1.48 | IMCC3135_RS29275 and IMCC3135_RS24900 and IMCC3135_RS26060 | -
S-Adenosyl-L-methionine:L-homocysteine S-methyltransferase | S-Adenosyl-L-methionine + Homocysteine -> S-Adenosyl-homocysteine + L-Methionine + H+ | cytosol | 2.1.1.10 | IMCC3135_RS22700 and IMCC3135_RS14675 | -
S-Adenosyl-L-homocysteine homocysteinylribohydrolase | H2O + S-Adenosyl-homocysteine <-> Adenine + S-Ribosylhomocysteine | cytosol | 3.2.2.9 | IMCC3135_RS07325 | -
Methylthioadenosine methylthioribohydrolase | H2O + 5-Methylthioadenosine <-> Adenine + 5-Methylthio-D-ribose | cytosol | 3.2.2.16, 3.2.2.9 | IMCC3135_RS07325 | -
ATP:S5-methyl-5-thio-D-ribose 1-phosphotransferase | ATP + 5-Methylthio-D-ribose <-> ADP + H+ + methylthioribose-1-phosphate | cytosol | 2.7.1.100 | IMCC3135_RS16445 | -
S-Adenosyl-L-homocysteine hydrolase | H2O + S-Adenosyl-homocysteine <-> Homocysteine + Adenosine | cytosol | 3.3.1.1 | IMCC3135_RS10035 | -
5-Methyltetrahydrofolate:L-homocysteine S-methyltransferase | Homocysteine + 5-Methyltetrahydrofolate <-> L-Methionine + Tetrahydrofolate | cytosol | 2.1.1.13 | IMCC3135_RS29400 | -
ATP:L-methionine S-adenosyltransferase | H2O + ATP + L-Methionine -> Phosphate + PPi + S-Adenosyl-L-methionine + H+ | cytosol | 2.5.1.6 | IMCC3135_RS10030 | -
L-methionine:oxidized-thioredoxin S-oxidoreductase | H2O + L-Methionine + trdox <-> L-Methionine S-oxide + trdrd | cytosol | 1.8.4.13, 1.8.4.14 | IMCC3135_RS05740 and IMCC3135_RS12465 and IMCC3135_RS20175 | -
O-acetyl-L-homoserine acetate-lyase (L-homocysteine forming) | H2S2O3 + O-Acetyl-L-homoserine + trdrd -> Acetate + H+ + Sulfite + Homocysteine + trdox | cytosol | - | IMCC3135_RS24900 and IMCC3135_RS08745 and IMCC3135_RS29275 and IMCC3135_RS26060 | -
O-acetyl-L-homoserine:hydrogen sulfide S-(3-amino-3-carboxypropyl)transferase | H2S + O-Acetyl-L-homoserine -> Acetate + Homocysteine | cytosol | 2.5.1.49, 4.2.99.10 | IMCC3135_RS26060 and IMCC3135_RS08745 and IMCC3135_RS29275 and IMCC3135_RS24900 | -
Acetyl-CoA:L-homoserine O-acetyltransferase | Acetyl-CoA + L-Homoserine -> CoA + O-Acetyl-L-homoserine | cytosol | 2.3.1.31 | IMCC3135_RS15875 | -
Succinyl-CoA:L-homoserine O-succinyltransferase | Succinyl-CoA + L-Homoserine -> CoA + O-Succinyl-L-homoserine | cytosol | 2.3.1.46 | IMCC3135_RS04855 | -
O-Succinyl-L-homoserine succinate-lyase (deaminating; 2-oxobutanoate-forming) | H2O + O-Succinyl-L-homoserine -> NH3 + Succinate + H+ + 2-Oxobutyrate | cytosol | 2.5.1.48, 4.3.1.- | IMCC3135_RS10285 | -